EMBL GEMs unicellular cyanobacterium SU3: Alanine and Aspartate Metabolism
Organism: unicellular cyanobacterium SU3
5 reactions and 8 genes.
The model file names no subsystems; reactions are grouped by the subsystem or pathway that their identifiers have in BiGG, VMH, KEGG or MetaCyc, so a group may be only a fragment of its pathway.

reaction | equation | compartment | EC | gene rule | PMID
Alanine racemase | L-Alanine <=> D-Alanine | cytosol | 5.1.1.1 | WP_087590517.1 | -
Aspartate semialdehyde dehydrogenase  irreversible | 4-Phospho-L-aspartate + H+ + NADPH => L-Aspartate 4-semialdehyde + NADP+ + Phosphate | cytosol | 1.2.1.11 | WP_087592673.1 | -
L-asparaginase | L-Asparagine + H2O => L-Aspartate + Ammonium | cytosol | 3.5.1.38 | WP_087589973.1 | -
Asparagine synthase (glutamine-hydrolysing) | L-Aspartate + ATP + L-Glutamine + H2O => AMP + L-Asparagine + L-Glutamate + H+ + Diphosphate | cytosol | 6.3.5.4 | WP_087589575.1 | -
Aspartate transaminase | 2-Oxoglutarate + L-Aspartate <=> L-Glutamate + Oxaloacetate | cytosol | 2.6.1.1 | WP_087590101.1 or WP_087590150.1 or WP_087591096.1 or WP_087591280.1 | -